AGORA2 Bacillus cereus B5 2: Benzoate degradation
Organism: Bacillus cereus B5 2
3 reactions and 4 genes.

reaction | equation | compartment | EC | gene rule | PMID
2HMCOXT: 4-oxalocrotonate tautomerase | 2-Hydroxymuconate ⇌ 4-Oxalocrotonate | cytosol | 5.3.2.6 | KQ3_RS08890 or KQ3_RS25645 | -
BZDIOLDH: 1,2-dihydrodihydroxybenzoate dehydrogenase | cis-1,2-dihydroxycyclohexa-3,5-diene-1-carboxylate + NAD+ → Catechol + CO2 + H+ + NADH | cytosol | 1.3.1.25 | WP_016087965.1 | -
CMLDC: 4-carboxymuconolactone decarboxylase | 2-Carboxy-2,5-dihydro-5-oxofuran-2-acetate + H+ → 5-Oxo-4,5-dihydrofuran-2-acetate + CO2 | cytosol | 4.1.1.44 | WP_016088850.1 | -